One subsystem of B_wexlerae (DriesClose/Validation-PaRMMoSaHN), a genome-scale metabolic model of an organism or community that the file does not name: 7 reactions and 4 genes.

reaction | equation | compartment | EC | gene rule | PMID
7,8-dihydropteroate:L-glutamate ligase (ADP-forming) | ATP + L-Glutamate + Dihydropteroate → Phosphate + H+ + ADP + Dihydrofolate | cytosol | 6.3.2.12 | KMAKEL_01625 or KMAKEL_14475 | -
Tetrahydrofolate:L-glutamate gamma-ligase (ADP-forming) | ATP + L-Glutamate + Tetrahydrofolate → Phosphate + H+ + ADP + THF-L-glutamate | cytosol | 6.3.2.17 | KMAKEL_01625 or KMAKEL_14475 | -
Formate:tetrahydrofolate ligase (ADP-forming) | ATP + Formate + Tetrahydrofolate → Phosphate + ADP + 10-Formyltetrahydrofolate | cytosol | 6.3.4.3 | KMAKEL_05960 | -
10-Formyltetrahydrofolate:L-glutamate ligase (ADP-forming) | ATP + L-Glutamate + 10-Formyltetrahydrofolate → Phosphate + H+ + ADP + 10-Formyl-THF-L-glutamate | cytosol | 6.3.2.12 | KMAKEL_01625 or KMAKEL_14475 | -
10-Formyltetrahydrofolyl L-glutamate:L-glutamate gamma-ligase (ADP-forming) | ATP + L-Glutamate + 10-Formyl-THF-L-glutamate → Phosphate + H+ + ADP + 10-Formyl-THF-polyglutamate | cytosol | 6.3.2.17 | KMAKEL_01625 or KMAKEL_14475 | -
5,10-Methylenetetrahydrofolate:glycine hydroxymethyltransferase | H2O + Glycine + 5-10-Methylenetetrahydrofolate ⇌ L-Serine + Tetrahydrofolate | cytosol | 2.1.2.1 | KMAKEL_02910 | -
5,10-methylenetetrahydromethanopterin:glycine hydroxymethyltransferase | L-Serine + H4MPT → H2O + Glycine + 5,10-Methylenetetrahydromethanopterin | cytosol | 2.1.2.1 | KMAKEL_02910 | - Closed in the default model.

Genes: KMAKEL_01625, KMAKEL_14475, KMAKEL_05960, KMAKEL_02910

Subsystem: folate polyglutamylation